Cardiolipin Biosynthesis CL(i-13:0/a-13:0/a-25:0/i-12:0) (SMP0055359, PW056276)

Organism: Homo sapiens
Category: Disease

Description:
Cardiolipin (CL) is an important component of the inner mitochondrial membrane where it constitutes about 20% of the total lipid composition. It is essential for the optimal function of numerous enzymes that are involved in mitochondrial energy metabolism. (Wikipedia) Cardiolipin biosynthesis occurs mainly in the mitochondria, but there also exists an alternative synthesis route for CDP-diacylglycerol that takes place in the endoplasmic reticulum. This second route may supplement this pathway. All membrane-localized enzymes are coloured dark green in the image. First, dihydroxyacetone phosphate (or glycerone phosphate) from glycolysis is used by the cytosolic enzyme glycerol-3-phosphate dehydrogenase [NAD(+)] to synthesize sn-glycerol 3-phosphate. Second, the mitochondrial outer membrane enzyme glycerol-3-phosphate acyltransferase esterifies an acyl-group to the sn-1 position of sn-glycerol 3-phosphate to form 1-acyl-sn-glycerol 3-phosphate (lysophosphatidic acid or LPA). Third, the enzyme 1-acyl-sn-glycerol-3-phosphate acyltransferase converts LPA into phosphatidic acid (PA or 1,2-diacyl-sn-glycerol 3-phosphate) by esterifying an acyl-group to the sn-2 position of the glycerol backbone. PA is then transferred to the inner mitochondrial membrane to continue cardiolipin synthesis. Fourth, magnesium-dependent phosphatidate cytidylyltransferase catalyzes the conversion of PA into CDP-diacylglycerol. Fifth, CDP-diacylglycerol--glycerol-3-phosphate 3-phosphatidyltransferase synthesizes phosphatidylglycerophosphate (PGP). Sixth, phosphatidylglycerophosphatase and protein-tyrosine phosphatase dephosphorylates PGP to form phosphatidylglycerol (PG). Last, cardiolipin synthase catalyzes the synthesis of cardiolipin by transferring a phosphatidyl group from a second CDP-diacylglycerol to PG. It requires a divalent metal cation cofactor. Newly synthesized cardiolipins undergo remodeling, a process carried out by the enzyme tafazzin. A mutated tafazzin gene disrupts this post-synthetic remodeling and causes Barth syndrome (BTHS), an X-linked human disease (PMID: 16973164). BTHS patients seem to lack acyl specificity and consequently, many potential cardiolipin species can exist (PMID: 16226238).

Steps:
1. NADH + Dihydroxyacetone phosphate + Hydrogen Ion => NAD + Glycerol 3-phosphate; catalysed by Glycerol-3-phosphate dehydrogenase [NAD(+)], cytoplasmic (GPD1)
2. Isotridecanoyl-CoA + Glycerol 3-phosphate => Coenzyme A + LPA(i-13:0/0:0); catalysed by Glycerol-3-phosphate acyltransferase 1, mitochondrial (GPAM)
3. Anteisotridecanoyl-CoA + LPA(i-13:0/0:0) => Coenzyme A + PA(i-13:0/a-13:0); catalysed by 1-acyl-sn-glycerol-3-phosphate acyltransferase epsilon (AGPAT5)
4. Cytidine triphosphate + PA(i-13:0/a-13:0) => CDP-DG(i-13:0/a-13:0) + Pyrophosphate; catalysed by Phosphatidate cytidylyltransferase 2 (CDS2); EC 2.7.7.41
5. CDP-DG(i-13:0/a-13:0) + Glycerol 3-phosphate => Cytidine monophosphate + PGP(i-13:0/a-13:0); catalysed by CDP-diacylglycerol--glycerol-3-phosphate 3-phosphatidyltransferase, mitochondrial (PGS1); EC 2.7.8.5
6. PGP(i-13:0/a-13:0) + Water => PG(i-13:0/a-13:0) + Phosphate; catalysed by Phosphatidylglycerophosphatase and protein-tyrosine phosphatase 1 (PTPMT1)
7. CDP-DG(a-25:0/i-12:0) + PG(i-13:0/a-13:0) => Cytidine monophosphate + CL(i-13:0/a-13:0/a-25:0/i-12:0); catalysed by Cardiolipin synthase (CRLS1)

Linked pathways:
Glycolysis via Dihydroxyacetone phosphate

Proteins:
Phosphatidate cytidylyltransferase 2 (CDS2, O95674); Cardiolipin synthase (CRLS1, Q9UJA2); CDP-diacylglycerol--glycerol-3-phosphate 3-phosphatidyltransferase, mitochondrial (PGS1, Q32NB8); Glycerol-3-phosphate acyltransferase 1, mitochondrial (GPAM, Q9HCL2); Glycerol-3-phosphate dehydrogenase [NAD(+)], cytoplasmic (GPD1, P21695); Phosphatidylglycerophosphatase and protein-tyrosine phosphatase 1 (PTPMT1, Q8WUK0); 1-acyl-sn-glycerol-3-phosphate acyltransferase epsilon (AGPAT5, Q9NUQ2)

Metabolites:
Anteisotridecanoyl-CoA; CDP-DG(a-25:0/i-12:0); CDP-DG(i-13:0/a-13:0); CL(i-13:0/a-13:0/a-25:0/i-12:0); Coenzyme A; Cytidine monophosphate; Cytidine triphosphate; Dihydroxyacetone phosphate; Glycerol 3-phosphate; Hydrogen Ion; Isotridecanoyl-CoA; LPA(i-13:0/0:0); NAD; NADH; PA(i-13:0/a-13:0); PG(i-13:0/a-13:0); PGP(i-13:0/a-13:0); Phosphate; Pyrophosphate; Water

References:
PMID 16678169, PMID 21173190, PMID 22409430, PMID 18238778, PMID 16460752, PMID 24549054, PMID 7772607, PMID 14702039, PMID 17974005